Core_model_1_0_0_alpha (Subasree514/Flux_Simulations): glycine biosynthesis I
Organism: an organism or community that the file does not name
3 reactions.

- L-Serine + Tetrahydrofolate <=> Glycine + H2O + METHYLENE-THF in the cytoplasm. GLYOHMETRANS-RXN:NIL (EC 2.1.2.1), no gene assigned.
- L-Serine + Tetrahydrofolate <=> METHYLENE-THF + Glycine + H2O in the mitochondrion. GLYOHMETRANS-RXN:NIL (EC 2.1.2.1), no gene assigned.
- Tetrahydrofolate + L-Serine <=> Glycine + H2O + METHYLENE-THF in the plastid. GLYOHMETRANS-RXN:NIL (EC 2.1.2.1), no gene assigned.